Porphyrin metabolism - Bacillus subtilis subsp. natto BEST195
KEGG pathway bso00860
Organism: Bacillus subtilis subsp. natto BEST195 (Prokaryotes > Bacteria > Bacilli > Bacillus)
The steps and any description are KEGG's general ones. This genome's genes are matched to them by orthology.
Class: Metabolism > Metabolism of cofactors and vitamins

Heme biosynthesis, bacteria, glutamyl-tRNA => coproporphyrin III => heme (module M00926, complete in this genome)
Step 1: L-Glutamyl-tRNA(Glu) => (S)-4-Amino-5-oxopentanoate. L-Glutamyl-tRNA(Glu) + NADPH + H+ <=> (S)-4-Amino-5-oxopentanoate + tRNA(Glu) + NADP+ (R04109, EC 1.2.1.70). Catalysed by glutamyl-tRNA reductase: hemA (BSNT_09222).
Step 2: (S)-4-Amino-5-oxopentanoate => 5-Aminolevulinate. 5-Aminolevulinate <=> (S)-4-Amino-5-oxopentanoate (R02272, EC 5.4.3.8). Catalysed by glutamate-1-semialdehyde 2,1-aminomutase: gsaB (BSNT_07256), hemL (BSNT_09217).
Step 3: 5-Aminolevulinate => Porphobilinogen. 2 5-Aminolevulinate <=> Porphobilinogen + 2 H2O (R00036, EC 4.2.1.24). Catalysed by porphobilinogen synthase: hemB (BSNT_09218).
Step 4: Porphobilinogen => Hydroxymethylbilane. 4 Porphobilinogen + H2O <=> Hydroxymethylbilane + 4 Ammonia (R00084, EC 2.5.1.61). Catalysed by hydroxymethylbilane synthase: hemC (BSNT_09220).
Step 5: Hydroxymethylbilane => Uroporphyrinogen III. Hydroxymethylbilane <=> Uroporphyrinogen III + H2O (R03165, EC 4.2.1.75). Catalysed by uroporphyrinogen-III synthase: yjjA (BSNT_07694), hemD (BSNT_09219); uroporphyrinogen III methyltransferase / synthase: nasF (BSNT_06657).
Step 6: Uroporphyrinogen III => Coproporphyrinogen III. Uroporphyrinogen III <=> Coproporphyrinogen III + 4 CO2 (R03197, EC 4.1.1.37). Catalysed by uroporphyrinogen decarboxylase: hemE (BSNT_07448).
Step 7: Coproporphyrinogen III => Coproporphyrin III. Coproporphyrinogen III + 3 Oxygen <=> Coproporphyrin III + 3 Hydrogen peroxide (R04178, EC 1.3.3.15). Catalysed by protoporphyrinogen/coproporphyrinogen III oxidase: hemY (BSNT_07450).
Step 8: Coproporphyrin III => Fe-coproporphyrin III. Fe-coproporphyrin III + 2 H+ <=> Coproporphyrin III + Fe2+ (R11329, EC 4.99.1.9). Catalysed by protoporphyrin/coproporphyrin ferrochelatase: hemH (BSNT_07449).
Step 9: Fe-coproporphyrin III => Heme. Fe-coproporphyrin III + 2 Hydrogen peroxide <=> Heme + 2 CO2 + 4 H2O (R11522, EC 1.3.98.5). Catalysed by hydrogen peroxide-dependent heme synthase: ywfI (BSNT_10425).

Siroheme biosynthesis, glutamyl-tRNA => siroheme (module M00846, complete in this genome)
Step 1: L-Glutamyl-tRNA(Glu) => (S)-4-Amino-5-oxopentanoate. Reaction R04109 (hemA), as in step 1 of module M00926.
Step 2: (S)-4-Amino-5-oxopentanoate => 5-Aminolevulinate. Reaction R02272 (gsaB, hemL), as in step 2 of module M00926.
Step 3: 5-Aminolevulinate => Porphobilinogen. Reaction R00036 (hemB), as in step 3 of module M00926.
Step 4: Porphobilinogen => Hydroxymethylbilane. Reaction R00084 (hemC), as in step 4 of module M00926.
Step 5: Hydroxymethylbilane => Uroporphyrinogen III. Reaction R03165 (yjjA, hemD, nasF), as in step 5 of module M00926.
Step 6: Uroporphyrinogen III => Precorrin 2. 2 S-Adenosyl-L-methionine + Uroporphyrinogen III <=> 2 S-Adenosyl-L-homocysteine + Precorrin 2 (R03194, EC 2.1.1.107). Catalysed by uroporphyrin-III C-methyltransferase: ylnD (BSNT_08072); uroporphyrinogen III methyltransferase / synthase: nasF.
Step 7: Precorrin 2 => Sirohydrochlorin. Precorrin 2 + NAD+ <=> Sirohydrochlorin + NADH + H+ (R03947, EC 1.3.1.76). Catalysed by precorrin-2 dehydrogenase: ylnF (BSNT_08074).
Step 8: Sirohydrochlorin => Siroheme. Siroheme + 2 H+ <=> Fe2+ + Sirohydrochlorin (R02864, EC 4.99.1.4). Catalysed by sirohydrochlorin ferrochelatase: ylnE (BSNT_08073).

Heme biosynthesis, plants and bacteria, glutamate => heme (module M00121, partly present)
Step 1: L-Glutamate => L-Glutamyl-tRNA(Glu). Reaction R05578. No gene is listed for this step.
Step 2: L-Glutamyl-tRNA(Glu) => (S)-4-Amino-5-oxopentanoate. Reaction R04109 (hemA), as in step 1 of module M00926.
Step 3: (S)-4-Amino-5-oxopentanoate => 5-Aminolevulinate. Reaction R02272 (gsaB, hemL), as in step 2 of module M00926.
Step 4: 5-Aminolevulinate => Porphobilinogen. Reaction R00036 (hemB), as in step 3 of module M00926.
Step 5: Porphobilinogen => Hydroxymethylbilane. Reaction R00084 (hemC), as in step 4 of module M00926.
Step 6: Hydroxymethylbilane => Uroporphyrinogen III. Reaction R03165 (yjjA, hemD, nasF), as in step 5 of module M00926.
Step 7: Uroporphyrinogen III => Coproporphyrinogen III. Reaction R03197 (hemE), as in step 6 of module M00926.
Step 8: Coproporphyrinogen III => Protoporphyrinogen IX. Coproporphyrinogen III + 2 S-Adenosyl-L-methionine <=> Protoporphyrinogen IX + 2 CO2 + 2 L-Methionine + 2 5'-Deoxyadenosine (R06895, EC 1.3.98.3). Catalysed by oxygen-independent coproporphyrinogen III oxidase: hemZ (BSNT_07418), hemN (BSNT_08994).
Step 9: Protoporphyrinogen IX => Protoporphyrin. Protoporphyrinogen IX + 3 Oxygen <=> Protoporphyrin + 3 Hydrogen peroxide (R03222, EC 1.3.3.4). Catalysed by protoporphyrinogen/coproporphyrinogen III oxidase: hemY.
Step 10: Protoporphyrin => Heme. Protoporphyrin + Fe2+ <=> Heme + 2 H+ (R00310, EC 4.98.1.1). Catalysed by protoporphyrin/coproporphyrin ferrochelatase: hemH.

Further reactions
Cob(II)yrinate a,c diamide => Adenosyl cobyrinate a,c diamide. 2 ATP + 2 Cob(II)yrinate a,c diamide + [Reduced NADPH---hemoprotein reductase] <=> 2 Triphosphate + 2 Adenosyl cobyrinate a,c diamide + [Oxidized NADPH---hemoprotein reductase] (R12184, EC 2.5.1.17). Catalysed by cob(I)alamin adenosyltransferase: yvqK (BSNT_09823).
Cob(I)yrinate a,c diamide => Adenosyl cobyrinate a,c diamide. Cob(I)yrinate a,c diamide + ATP <=> Adenosyl cobyrinate a,c diamide + Triphosphate (R05220, EC 2.5.1.17). Catalysed by cob(I)alamin adenosyltransferase: yvqK.
Uroporphyrinogen I => Coproporphyrinogen I. Uroporphyrinogen I <=> Coproporphyrinogen I + 4 CO2 (R04972, EC 4.1.1.37). Catalysed by uroporphyrinogen decarboxylase: hemE.
Heme => Heme O. Heme + H2O + trans,trans-Farnesyl diphosphate <=> Heme O + Diphosphate (R07411, EC 2.5.1.141). Catalysed by heme o synthase: ctaO (BSNT_07676), ctaB (BSNT_07995).
Heme O => Heme A. Heme O + H2O + 2 Acceptor <=> Heme A + 2 Reduced acceptor (R07412, EC 1.17.99.9). Catalysed by heme a synthase: ctaA (BSNT_07994).
Heme => 5-Oxo-delta-bilirubin + Fe2+. Heme + 5 Reduced acceptor + 4 Oxygen <=> 5-Oxo-delta-bilirubin + Fe2+ + Formaldehyde + 5 Acceptor + 4 H2O (R10468, EC 1.14.99.48). Catalysed by heme oxygenase (staphylobilin-producing): BSNT_07101.
Cob(I)alamin => Cobamide coenzyme. ATP + Cob(I)alamin <=> Triphosphate + Cobamide coenzyme (R01492, EC 2.5.1.17). Catalysed by cob(I)alamin adenosyltransferase: yvqK.
Cobinamide => Adenosyl cobinamide. ATP + Cobinamide <=> Triphosphate + Adenosyl cobinamide (R07268, EC 2.5.1.17). Catalysed by cob(I)alamin adenosyltransferase: yvqK.

Modules complete in this genome
Siroheme biosynthesis, glutamyl-tRNA => siroheme (M00846)
Heme biosynthesis, bacteria, glutamyl-tRNA => coproporphyrin III => heme (M00926)
